One subsystem of Model Exported from COBRA Toolbox (emilpaulitz/PCM), a genome-scale metabolic model of an organism or community that the file does not name: 154 reactions and 2 genes (part 2 of 2).

80. phytyl ester synthase, EC 2.3.1.-
   [FA0705] CoA 16:2(7Z,10Z) [(7Z,10Z)-Hexadecadienoyl-CoA] [chloroplastMembrane] + [GL0201] DG(16:1(7Z)_16:2(7Z,10Z)) [chloroplastMembrane] → CoA [chloroplast] + [GL0301] TG(16:1(7Z)_16:2(7Z,10Z)_16:2(7Z,10Z)) [plastoglobuli]
   Genes: ATSah_0_1G50900 or ATSah_0_3G35730

81. phytyl ester synthase, EC 2.3.1.-
   [FA0705] CoA 16:2(7Z,10Z) [(7Z,10Z)-Hexadecadienoyl-CoA] [chloroplastMembrane] + [GL0201] DG(16:2(7Z,10Z)/16:2(7Z,10Z)) [chloroplastMembrane] → CoA [chloroplast] + [GL0301] TG(16:2(7Z,10Z)/16:2(7Z,10Z)/16:2(7Z,10Z)) [plastoglobuli]
   Genes: ATSah_0_1G50900 or ATSah_0_3G35730

82. phytyl ester synthase, EC 2.3.1.-
   [FA0705] CoA 16:2(7Z,10Z) [(7Z,10Z)-Hexadecadienoyl-CoA] [chloroplastMembrane] + [GL0201] DG(16:2(7Z,10Z)/16:3(7Z,10Z,13Z)) [chloroplastMembrane] → CoA [chloroplast] + [GL0301] TG(16:2(7Z,10Z)_16:2(7Z,10Z)_16:3(7Z,10Z,13Z)) [plastoglobuli]
   Genes: ATSah_0_1G50900 or ATSah_0_3G35730

83. phytyl ester synthase, EC 2.3.1.-
   [FA0705] CoA 16:2(7Z,10Z) [(7Z,10Z)-Hexadecadienoyl-CoA] [chloroplastMembrane] + [GL0201] DG(18:1(9Z)/16:0), prokaryotic [chloroplastMembrane] → CoA [chloroplast] + [GL0301] TG(16:0_16:2(7Z,10Z)_18:1(9Z)) [plastoglobuli]
   Genes: ATSah_0_1G50900 or ATSah_0_3G35730

84. phytyl ester synthase, EC 2.3.1.-
   [FA0705] CoA 16:2(7Z,10Z) [(7Z,10Z)-Hexadecadienoyl-CoA] [chloroplastMembrane] + [GL0201] DG(18:1(9Z)/16:1(7Z)), prokaryotic [chloroplastMembrane] → CoA [chloroplast] + [GL0301] TG(16:1(7Z)_16:2(7Z,10Z)_18:1(9Z)) [plastoglobuli]
   Genes: ATSah_0_1G50900 or ATSah_0_3G35730

85. phytyl ester synthase, EC 2.3.1.-
   [FA0705] CoA 16:2(7Z,10Z) [(7Z,10Z)-Hexadecadienoyl-CoA] [chloroplastMembrane] + [GL0201] DG(16:0/18:3(9Z,12Z,15Z)), eukaryotic [chloroplastMembrane] → CoA [chloroplast] + [GL0301] TG(16:0_16:2(7Z,10Z)_18:3(9Z,12Z,15Z)) [plastoglobuli]
   Genes: ATSah_0_1G50900 or ATSah_0_3G35730

86. phytyl ester synthase, EC 2.3.1.-
   [FA0705] CoA 16:2(7Z,10Z) [(7Z,10Z)-Hexadecadienoyl-CoA] [chloroplastMembrane] + [GL0201] DG(18:1(9Z)/16:2(7Z,10Z)), prokaryotic [chloroplastMembrane] → CoA [chloroplast] + [GL0301] TG(16:2(7Z,10Z)_16:2(7Z,10Z)_18:1(9Z)) [plastoglobuli]
   Genes: ATSah_0_1G50900 or ATSah_0_3G35730

87. phytyl ester synthase, EC 2.3.1.-
   [FA0705] CoA 16:2(7Z,10Z) [(7Z,10Z)-Hexadecadienoyl-CoA] [chloroplastMembrane] + [GL0201] DG(18:2(9Z,12Z)/16:1(7Z)), prokaryotic [chloroplastMembrane] → CoA [chloroplast] + [GL0301] TG(16:1(7Z)_16:2(7Z,10Z)_18:2(9Z,12Z)) [plastoglobuli]
   Genes: ATSah_0_1G50900 or ATSah_0_3G35730

88. phytyl ester synthase, EC 2.3.1.-
   [FA0706] 16:0-acp [Hexadecanoyl-[acyl-carrier-protein]] [chloroplast] + [GL0201] DG(16:2(7Z,10Z)/16:2(7Z,10Z)) [chloroplastMembrane] → holo-[acyl-carrier-protein] [chloroplast] + [GL0301] TG(16:2(7Z,10Z)/16:2(7Z,10Z)/16:0) [plastoglobuli]
   Genes: ATSah_0_1G50900 or ATSah_0_3G35730

89. phytyl ester synthase, EC 2.3.1.-
   [FA0705] CoA 16:2(7Z,10Z) [(7Z,10Z)-Hexadecadienoyl-CoA] [chloroplastMembrane] + [GL0201] DG(18:2(9Z,12Z)/16:3(7Z,10Z,13Z)), prokaryotic [chloroplastMembrane] → CoA [chloroplast] + [GL0301] TG(16:2(7Z,10Z)_16:3(7Z,10Z,13Z)_18:2(9Z,12Z)) [plastoglobuli]
   Genes: ATSah_0_1G50900 or ATSah_0_3G35730

90. phytyl ester synthase, EC 2.3.1.-
   [FA0705] CoA 16:2(7Z,10Z) [(7Z,10Z)-Hexadecadienoyl-CoA] [chloroplastMembrane] + [GL0201] DG(18:3(9Z,12Z,15Z)/16:2(7Z,10Z)), prokaryotic [chloroplastMembrane] → CoA [chloroplast] + [GL0301] TG(16:2(7Z,10Z)_16:2(7Z,10Z)_18:3(9Z,12Z,15Z)) [plastoglobuli]
   Genes: ATSah_0_1G50900 or ATSah_0_3G35730

91. phytyl ester synthase, EC 2.3.1.-
   [FA0705] CoA 16:2(7Z,10Z) [(7Z,10Z)-Hexadecadienoyl-CoA] [chloroplastMembrane] + [GL0201] DG(18:3(9Z,12Z,15Z)/16:3(7Z,10Z,13Z)), prokaryotic [chloroplastMembrane] → CoA [chloroplast] + [GL0301] TG(16:2(7Z,10Z)_16:3(7Z,10Z,13Z)_18:3(9Z,12Z,15Z)) [plastoglobuli]
   Genes: ATSah_0_1G50900 or ATSah_0_3G35730

92. phytyl ester synthase, EC 2.3.1.-
   [FA0705] CoA 16:2(7Z,10Z) [(7Z,10Z)-Hexadecadienoyl-CoA] [chloroplastMembrane] + [GL0201] DG(18:1(9Z)_18:2(9Z,12Z)) [chloroplastMembrane] → CoA [chloroplast] + [GL0301] TG(16:2(7Z,10Z)_18:1(9Z)_18:2(9Z,12Z)) [plastoglobuli]
   Genes: ATSah_0_1G50900 or ATSah_0_3G35730

93. phytyl ester synthase, EC 2.3.1.-
   [FA0705] CoA 16:2(7Z,10Z) [(7Z,10Z)-Hexadecadienoyl-CoA] [chloroplastMembrane] + [GL0201] DG(18:2(9Z,12Z)/18:2(9Z,12Z)) [chloroplastMembrane] → CoA [chloroplast] + [GL0301] TG(16:2(7Z,10Z)_18:2(9Z,12Z)_18:2(9Z,12Z)) [plastoglobuli]
   Genes: ATSah_0_1G50900 or ATSah_0_3G35730

94. phytyl ester synthase, EC 2.3.1.-
   [FA0705] CoA 16:2(7Z,10Z) [(7Z,10Z)-Hexadecadienoyl-CoA] [chloroplastMembrane] + [GL0201] DG(18:2(9Z,12Z)_18:3(9Z,12Z,15Z)) [chloroplastMembrane] → CoA [chloroplast] + [GL0301] TG(16:2(7Z,10Z)_18:2(9Z,12Z)_18:3(9Z,12Z,15Z)) [plastoglobuli]
   Genes: ATSah_0_1G50900 or ATSah_0_3G35730

95. phytyl ester synthase, EC 2.3.1.-
   [FA0705] CoA 16:3(7Z,10Z,13Z) [(7Z,10Z,13Z)-Hexadecatrienoyl-CoA] [chloroplastMembrane] + [GL0201] DG(16:0/16:0) [chloroplastMembrane] → CoA [chloroplast] + [GL0301] TG(16:0/16:0/16:3(7Z,10Z,13Z)) [plastoglobuli]
   Genes: ATSah_0_1G50900 or ATSah_0_3G35730

96. phytyl ester synthase, EC 2.3.1.-
   [FA0705] CoA 16:3(7Z,10Z,13Z) [(7Z,10Z,13Z)-Hexadecatrienoyl-CoA] [chloroplastMembrane] + [GL0201] DG(16:1(7Z)_16:0) [chloroplastMembrane] → CoA [chloroplast] + [GL0301] TG(16:1(7Z)/16:0/16:3(7Z,10Z,13Z)) [plastoglobuli]
   Genes: ATSah_0_1G50900 or ATSah_0_3G35730

97. phytyl ester synthase, EC 2.3.1.-
   [FA0706] 16:0-acp [Hexadecanoyl-[acyl-carrier-protein]] [chloroplast] + [GL0201] DG(16:2(7Z,10Z)/16:3(7Z,10Z,13Z)) [chloroplastMembrane] → holo-[acyl-carrier-protein] [chloroplast] + [GL0301] TG(16:2(7Z,10Z)/16:3(7Z,10Z,13Z)/16:0) [plastoglobuli]
   Genes: ATSah_0_1G50900 or ATSah_0_3G35730

98. phytyl ester synthase, EC 2.3.1.-
   [FA0705] CoA 16:3(7Z,10Z,13Z) [(7Z,10Z,13Z)-Hexadecatrienoyl-CoA] [chloroplastMembrane] + [GL0201] DG(16:1(7Z)/16:1(7Z)) [chloroplastMembrane] → CoA [chloroplast] + [GL0301] TG(16:1(7Z)/16:1(7Z)/16:3(7Z,10Z,13Z)) [plastoglobuli]
   Genes: ATSah_0_1G50900 or ATSah_0_3G35730

99. phytyl ester synthase, EC 2.3.1.-
   [FA0705] CoA 16:3(7Z,10Z,13Z) [(7Z,10Z,13Z)-Hexadecatrienoyl-CoA] [chloroplastMembrane] + [GL0201] DG(16:1(7Z)_16:2(7Z,10Z)) [chloroplastMembrane] → CoA [chloroplast] + [GL0301] TG(16:1(7Z)_16:2(7Z,10Z)_16:3(7Z,10Z,13Z)) [plastoglobuli]
   Genes: ATSah_0_1G50900 or ATSah_0_3G35730

100. phytyl ester synthase, EC 2.3.1.-
   [FA0705] CoA 16:3(7Z,10Z,13Z) [(7Z,10Z,13Z)-Hexadecatrienoyl-CoA] [chloroplastMembrane] + [GL0201] DG(16:2(7Z,10Z)/16:2(7Z,10Z)) [chloroplastMembrane] → CoA [chloroplast] + [GL0301] TG(16:2(7Z,10Z)_16:2(7Z,10Z)_16:3(7Z,10Z,13Z)) [plastoglobuli]
   Genes: ATSah_0_1G50900 or ATSah_0_3G35730

101. phytyl ester synthase, EC 2.3.1.-
   [FA0705] CoA 16:3(7Z,10Z,13Z) [(7Z,10Z,13Z)-Hexadecatrienoyl-CoA] [chloroplastMembrane] + [GL0201] DG(16:2(7Z,10Z)/16:3(7Z,10Z,13Z)) [chloroplastMembrane] → CoA [chloroplast] + [GL0301] TG(16:2(7Z,10Z)/16:3(7Z,10Z,13Z)/16:3(7Z,10Z,13Z)) [plastoglobuli]
   Genes: ATSah_0_1G50900 or ATSah_0_3G35730

102. phytyl ester synthase, EC 2.3.1.-
   [FA0705] CoA 16:3(7Z,10Z,13Z) [(7Z,10Z,13Z)-Hexadecatrienoyl-CoA] [chloroplastMembrane] + [GL0201] DG(18:1(9Z)/16:0), prokaryotic [chloroplastMembrane] → CoA [chloroplast] + [GL0301] TG(18:1(9Z)/16:0/16:3(7Z,10Z,13Z)) [plastoglobuli]
   Genes: ATSah_0_1G50900 or ATSah_0_3G35730

103. phytyl ester synthase, EC 2.3.1.-
   [FA0705] CoA 16:3(7Z,10Z,13Z) [(7Z,10Z,13Z)-Hexadecatrienoyl-CoA] [chloroplastMembrane] + [GL0201] DG(18:1(9Z)/16:1(7Z)), prokaryotic [chloroplastMembrane] → CoA [chloroplast] + [GL0301] TG(18:1(9Z)/16:1(7Z)/16:3(7Z,10Z,13Z)) [plastoglobuli]
   Genes: ATSah_0_1G50900 or ATSah_0_3G35730

104. phytyl ester synthase, EC 2.3.1.-
   [FA0705] CoA 16:3(7Z,10Z,13Z) [(7Z,10Z,13Z)-Hexadecatrienoyl-CoA] [chloroplastMembrane] + [GL0201] DG(16:0/18:3(9Z,12Z,15Z)), eukaryotic [chloroplastMembrane] → CoA [chloroplast] + [GL0301] TG(16:0_16:3(7Z,10Z,13Z)_18:3(9Z,12Z,15Z)) [plastoglobuli]
   Genes: ATSah_0_1G50900 or ATSah_0_3G35730

105. phytyl ester synthase, EC 2.3.1.-
   [FA0705] CoA 16:3(7Z,10Z,13Z) [(7Z,10Z,13Z)-Hexadecatrienoyl-CoA] [chloroplastMembrane] + [GL0201] DG(18:1(9Z)/16:2(7Z,10Z)), prokaryotic [chloroplastMembrane] → CoA [chloroplast] + [GL0301] TG(16:2(7Z,10Z)_16:3(7Z,10Z,13Z)_18:1(9Z)) [plastoglobuli]
   Genes: ATSah_0_1G50900 or ATSah_0_3G35730

106. phytyl ester synthase, EC 2.3.1.-
   [FA0705] CoA 16:3(7Z,10Z,13Z) [(7Z,10Z,13Z)-Hexadecatrienoyl-CoA] [chloroplastMembrane] + [GL0201] DG(18:2(9Z,12Z)/16:1(7Z)), prokaryotic [chloroplastMembrane] → CoA [chloroplast] + [GL0301] TG(16:1(7Z)_16:3(7Z,10Z,13Z)_18:2(9Z,12Z)) [plastoglobuli]
   Genes: ATSah_0_1G50900 or ATSah_0_3G35730

107. phytyl ester synthase, EC 2.3.1.-
   [FA0706] 16:0-acp [Hexadecanoyl-[acyl-carrier-protein]] [chloroplast] + [GL0201] DG(18:1(9Z)/16:0), prokaryotic [chloroplastMembrane] → holo-[acyl-carrier-protein] [chloroplast] + [GL0301] TG(16:0_16:0_18:1(9Z)) [plastoglobuli]
   Genes: ATSah_0_1G50900 or ATSah_0_3G35730

108. phytyl ester synthase, EC 2.3.1.-
   [FA0705] CoA 16:3(7Z,10Z,13Z) [(7Z,10Z,13Z)-Hexadecatrienoyl-CoA] [chloroplastMembrane] + [GL0201] DG(18:2(9Z,12Z)/16:3(7Z,10Z,13Z)), prokaryotic [chloroplastMembrane] → CoA [chloroplast] + [GL0301] TG(18:2(9Z,12Z)/16:3(7Z,10Z,13Z)/16:3(7Z,10Z,13Z)) [plastoglobuli]
   Genes: ATSah_0_1G50900 or ATSah_0_3G35730

109. phytyl ester synthase, EC 2.3.1.-
   [FA0705] CoA 16:3(7Z,10Z,13Z) [(7Z,10Z,13Z)-Hexadecatrienoyl-CoA] [chloroplastMembrane] + [GL0201] DG(18:3(9Z,12Z,15Z)/16:2(7Z,10Z)), prokaryotic [chloroplastMembrane] → CoA [chloroplast] + [GL0301] TG(16:2(7Z,10Z)_16:3(7Z,10Z,13Z)_18:3(9Z,12Z,15Z)) [plastoglobuli]
   Genes: ATSah_0_1G50900 or ATSah_0_3G35730

110. phytyl ester synthase, EC 2.3.1.-
   [FA0705] CoA 16:3(7Z,10Z,13Z) [(7Z,10Z,13Z)-Hexadecatrienoyl-CoA] [chloroplastMembrane] + [GL0201] DG(18:3(9Z,12Z,15Z)/16:3(7Z,10Z,13Z)), prokaryotic [chloroplastMembrane] → CoA [chloroplast] + [GL0301] TG(18:3(9Z,12Z,15Z)/16:3(7Z,10Z,13Z)/16:3(7Z,10Z,13Z)) [plastoglobuli]
   Genes: ATSah_0_1G50900 or ATSah_0_3G35730

111. phytyl ester synthase, EC 2.3.1.-
   [FA0705] CoA 16:3(7Z,10Z,13Z) [(7Z,10Z,13Z)-Hexadecatrienoyl-CoA] [chloroplastMembrane] + [GL0201] DG(18:1(9Z)_18:2(9Z,12Z)) [chloroplastMembrane] → CoA [chloroplast] + [GL0301] TG(16:3(7Z,10Z,13Z)_18:1(9Z)_18:2(9Z,12Z)) [plastoglobuli]
   Genes: ATSah_0_1G50900 or ATSah_0_3G35730

112. phytyl ester synthase, EC 2.3.1.-
   [FA0705] CoA 16:3(7Z,10Z,13Z) [(7Z,10Z,13Z)-Hexadecatrienoyl-CoA] [chloroplastMembrane] + [GL0201] DG(18:2(9Z,12Z)/18:2(9Z,12Z)) [chloroplastMembrane] → CoA [chloroplast] + [GL0301] TG(16:3(7Z,10Z,13Z)_18:2(9Z,12Z)_18:2(9Z,12Z)) [plastoglobuli]
   Genes: ATSah_0_1G50900 or ATSah_0_3G35730

113. phytyl ester synthase, EC 2.3.1.-
   [FA0705] CoA 16:3(7Z,10Z,13Z) [(7Z,10Z,13Z)-Hexadecatrienoyl-CoA] [chloroplastMembrane] + [GL0201] DG(18:2(9Z,12Z)_18:3(9Z,12Z,15Z)) [chloroplastMembrane] → CoA [chloroplast] + [GL0301] TG(16:3(7Z,10Z,13Z)_18:2(9Z,12Z)_18:3(9Z,12Z,15Z)) [plastoglobuli]
   Genes: ATSah_0_1G50900 or ATSah_0_3G35730

114. phytyl ester synthase, EC 2.3.1.-
   [FA0706] 18:0-acp [Stearoyl-(acyl-carrier-protein)] [chloroplast] + [GL0201] DG(16:0/16:0) [chloroplastMembrane] → holo-[acyl-carrier-protein] [chloroplast] + [GL0301] TG(16:0/16:0/18:0) [plastoglobuli]
   Genes: ATSah_0_1G50900 or ATSah_0_3G35730

115. phytyl ester synthase, EC 2.3.1.-
   [FA0706] 18:0-acp [Stearoyl-(acyl-carrier-protein)] [chloroplast] + [GL0201] DG(16:1(7Z)_16:0) [chloroplastMembrane] → holo-[acyl-carrier-protein] [chloroplast] + [GL0301] TG(16:1(7Z)/16:0/18:0) [plastoglobuli]
   Genes: ATSah_0_1G50900 or ATSah_0_3G35730

116. phytyl ester synthase, EC 2.3.1.-
   [FA0706] 18:0-acp [Stearoyl-(acyl-carrier-protein)] [chloroplast] + [GL0201] DG(16:1(7Z)/16:1(7Z)) [chloroplastMembrane] → holo-[acyl-carrier-protein] [chloroplast] + [GL0301] TG(16:1(7Z)/16:1(7Z)/18:0) [plastoglobuli]
   Genes: ATSah_0_1G50900 or ATSah_0_3G35730

117. phytyl ester synthase, EC 2.3.1.-
   [FA0706] 16:0-acp [Hexadecanoyl-[acyl-carrier-protein]] [chloroplast] + [GL0201] DG(18:1(9Z)/16:1(7Z)), prokaryotic [chloroplastMembrane] → holo-[acyl-carrier-protein] [chloroplast] + [GL0301] TG(16:0_16:1(7Z)_18:1(9Z)) [plastoglobuli]
   Genes: ATSah_0_1G50900 or ATSah_0_3G35730

118. phytyl ester synthase, EC 2.3.1.-
   [FA0706] 18:0-acp [Stearoyl-(acyl-carrier-protein)] [chloroplast] + [GL0201] DG(16:1(7Z)_16:2(7Z,10Z)) [chloroplastMembrane] → holo-[acyl-carrier-protein] [chloroplast] + [GL0301] TG(16:1(7Z)/16:2(7Z,10Z)/18:0) [plastoglobuli]
   Genes: ATSah_0_1G50900 or ATSah_0_3G35730

119. phytyl ester synthase, EC 2.3.1.-
   [FA0706] 18:0-acp [Stearoyl-(acyl-carrier-protein)] [chloroplast] + [GL0201] DG(16:2(7Z,10Z)/16:2(7Z,10Z)) [chloroplastMembrane] → holo-[acyl-carrier-protein] [chloroplast] + [GL0301] TG(16:2(7Z,10Z)/16:2(7Z,10Z)/18:0) [plastoglobuli]
   Genes: ATSah_0_1G50900 or ATSah_0_3G35730

120. phytyl ester synthase, EC 2.3.1.-
   [FA0706] 18:0-acp [Stearoyl-(acyl-carrier-protein)] [chloroplast] + [GL0201] DG(16:2(7Z,10Z)/16:3(7Z,10Z,13Z)) [chloroplastMembrane] → holo-[acyl-carrier-protein] [chloroplast] + [GL0301] TG(16:2(7Z,10Z)/16:3(7Z,10Z,13Z)/18:0) [plastoglobuli]
   Genes: ATSah_0_1G50900 or ATSah_0_3G35730

121. phytyl ester synthase, EC 2.3.1.-
   [FA0706] 18:0-acp [Stearoyl-(acyl-carrier-protein)] [chloroplast] + [GL0201] DG(18:1(9Z)/16:0), prokaryotic [chloroplastMembrane] → holo-[acyl-carrier-protein] [chloroplast] + [GL0301] TG(18:1(9Z)/16:0/18:0) [plastoglobuli]
   Genes: ATSah_0_1G50900 or ATSah_0_3G35730

122. phytyl ester synthase, EC 2.3.1.-
   [FA0706] 18:0-acp [Stearoyl-(acyl-carrier-protein)] [chloroplast] + [GL0201] DG(18:1(9Z)/16:1(7Z)), prokaryotic [chloroplastMembrane] → holo-[acyl-carrier-protein] [chloroplast] + [GL0301] TG(18:1(9Z)/16:1(7Z)/18:0) [plastoglobuli]
   Genes: ATSah_0_1G50900 or ATSah_0_3G35730

123. phytyl ester synthase, EC 2.3.1.-
   [FA0706] 18:0-acp [Stearoyl-(acyl-carrier-protein)] [chloroplast] + [GL0201] DG(16:0/18:3(9Z,12Z,15Z)), eukaryotic [chloroplastMembrane] → holo-[acyl-carrier-protein] [chloroplast] + [GL0301] TG(16:0/18:3(9Z,12Z,15Z)/18:0) [plastoglobuli]
   Genes: ATSah_0_1G50900 or ATSah_0_3G35730

124. phytyl ester synthase, EC 2.3.1.-
   [FA0706] 18:0-acp [Stearoyl-(acyl-carrier-protein)] [chloroplast] + [GL0201] DG(18:1(9Z)/16:2(7Z,10Z)), prokaryotic [chloroplastMembrane] → holo-[acyl-carrier-protein] [chloroplast] + [GL0301] TG(18:1(9Z)/16:2(7Z,10Z)/18:0) [plastoglobuli]
   Genes: ATSah_0_1G50900 or ATSah_0_3G35730

125. phytyl ester synthase, EC 2.3.1.-
   [FA0706] 18:0-acp [Stearoyl-(acyl-carrier-protein)] [chloroplast] + [GL0201] DG(18:2(9Z,12Z)/16:1(7Z)), prokaryotic [chloroplastMembrane] → holo-[acyl-carrier-protein] [chloroplast] + [GL0301] TG(18:2(9Z,12Z)/16:1(7Z)/18:0) [plastoglobuli]
   Genes: ATSah_0_1G50900 or ATSah_0_3G35730

126. phytyl ester synthase, EC 2.3.1.-
   [FA0706] 18:0-acp [Stearoyl-(acyl-carrier-protein)] [chloroplast] + [GL0201] DG(18:2(9Z,12Z)/16:3(7Z,10Z,13Z)), prokaryotic [chloroplastMembrane] → holo-[acyl-carrier-protein] [chloroplast] + [GL0301] TG(18:2(9Z,12Z)/16:3(7Z,10Z,13Z)/18:0) [plastoglobuli]
   Genes: ATSah_0_1G50900 or ATSah_0_3G35730

127. phytyl ester synthase, EC 2.3.1.-
   [FA0706] 16:0-acp [Hexadecanoyl-[acyl-carrier-protein]] [chloroplast] + [GL0201] DG(16:0/18:3(9Z,12Z,15Z)), eukaryotic [chloroplastMembrane] → holo-[acyl-carrier-protein] [chloroplast] + [GL0301] TG(16:0_16:0_18:3(9Z,12Z,15Z)) [plastoglobuli]
   Genes: ATSah_0_1G50900 or ATSah_0_3G35730

128. phytyl ester synthase, EC 2.3.1.-
   [FA0706] 18:0-acp [Stearoyl-(acyl-carrier-protein)] [chloroplast] + [GL0201] DG(18:3(9Z,12Z,15Z)/16:2(7Z,10Z)), prokaryotic [chloroplastMembrane] → holo-[acyl-carrier-protein] [chloroplast] + [GL0301] TG(18:3(9Z,12Z,15Z)/16:2(7Z,10Z)/18:0) [plastoglobuli]
   Genes: ATSah_0_1G50900 or ATSah_0_3G35730

129. phytyl ester synthase, EC 2.3.1.-
   [FA0706] 18:0-acp [Stearoyl-(acyl-carrier-protein)] [chloroplast] + [GL0201] DG(18:3(9Z,12Z,15Z)/16:3(7Z,10Z,13Z)), prokaryotic [chloroplastMembrane] → holo-[acyl-carrier-protein] [chloroplast] + [GL0301] TG(18:3(9Z,12Z,15Z)/16:3(7Z,10Z,13Z)/18:0) [plastoglobuli]
   Genes: ATSah_0_1G50900 or ATSah_0_3G35730

130. phytyl ester synthase, EC 2.3.1.-
   [FA0706] 18:0-acp [Stearoyl-(acyl-carrier-protein)] [chloroplast] + [GL0201] DG(18:1(9Z)_18:2(9Z,12Z)) [chloroplastMembrane] → holo-[acyl-carrier-protein] [chloroplast] + [GL0301] TG(18:1(9Z)/18:2(9Z,12Z)/18:0) [plastoglobuli]
   Genes: ATSah_0_1G50900 or ATSah_0_3G35730

131. phytyl ester synthase, EC 2.3.1.-
   [FA0706] 18:0-acp [Stearoyl-(acyl-carrier-protein)] [chloroplast] + [GL0201] DG(18:2(9Z,12Z)/18:2(9Z,12Z)) [chloroplastMembrane] → holo-[acyl-carrier-protein] [chloroplast] + [GL0301] TG(18:2(9Z,12Z)/18:2(9Z,12Z)/18:0) [plastoglobuli]
   Genes: ATSah_0_1G50900 or ATSah_0_3G35730

132. phytyl ester synthase, EC 2.3.1.-
   [FA0706] 18:0-acp [Stearoyl-(acyl-carrier-protein)] [chloroplast] + [GL0201] DG(18:2(9Z,12Z)_18:3(9Z,12Z,15Z)) [chloroplastMembrane] → holo-[acyl-carrier-protein] [chloroplast] + [GL0301] TG(18:2(9Z,12Z)/18:3(9Z,12Z,15Z)/18:0) [plastoglobuli]
   Genes: ATSah_0_1G50900 or ATSah_0_3G35730

133. phytyl ester synthase, EC 2.3.1.-
   [FA0706] 18:1(9Z)-acp [Oleoyl-(acyl-carrier-protein)] [chloroplast] + [GL0201] DG(16:0/16:0) [chloroplastMembrane] → holo-[acyl-carrier-protein] [chloroplast] + [GL0301] TG(16:0_16:0_18:1(9Z)) [plastoglobuli]
   Genes: ATSah_0_1G50900 or ATSah_0_3G35730

134. phytyl ester synthase, EC 2.3.1.-
   [FA0706] 18:1(9Z)-acp [Oleoyl-(acyl-carrier-protein)] [chloroplast] + [GL0201] DG(16:1(7Z)_16:0) [chloroplastMembrane] → holo-[acyl-carrier-protein] [chloroplast] + [GL0301] TG(16:0_16:1(7Z)_18:1(9Z)) [plastoglobuli]
   Genes: ATSah_0_1G50900 or ATSah_0_3G35730

135. phytyl ester synthase, EC 2.3.1.-
   [FA0706] 18:1(9Z)-acp [Oleoyl-(acyl-carrier-protein)] [chloroplast] + [GL0201] DG(16:1(7Z)/16:1(7Z)) [chloroplastMembrane] → holo-[acyl-carrier-protein] [chloroplast] + [GL0301] TG(16:1(7Z)_16:1(7Z)_18:1(9Z)) [plastoglobuli]
   Genes: ATSah_0_1G50900 or ATSah_0_3G35730

136. phytyl ester synthase, EC 2.3.1.-
   [FA0706] 18:1(9Z)-acp [Oleoyl-(acyl-carrier-protein)] [chloroplast] + [GL0201] DG(16:1(7Z)_16:2(7Z,10Z)) [chloroplastMembrane] → holo-[acyl-carrier-protein] [chloroplast] + [GL0301] TG(16:1(7Z)_16:2(7Z,10Z)_18:1(9Z)) [plastoglobuli]
   Genes: ATSah_0_1G50900 or ATSah_0_3G35730

137. galactolipid galactosyltransferase, EC 2.4.1.184
   [GL0501] MGDG(18:2(9Z,12Z)_18:3(9Z,12Z,15Z)) + [GL0501] MGDG(18:2(9Z,12Z)/16:2(7Z,10Z)), prokaryotic → [GL0501] DGDG(18:2(9Z,12Z)_18:3(9Z,12Z,15Z)) + [GL0201] DG(18:2(9Z,12Z)/16:2(7Z,10Z)), prokaryotic  (chloroplastMembrane)

138. phytyl ester synthase, EC 2.3.1.-
   [FA0706] 18:1(9Z)-acp [Oleoyl-(acyl-carrier-protein)] [chloroplast] + [GL0201] DG(18:2(9Z,12Z)/16:2(7Z,10Z)), prokaryotic [chloroplastMembrane] → holo-[acyl-carrier-protein] [chloroplast] + [GL0301] TG(16:2(7Z,10Z)_18:1(9Z)_18:2(9Z,12Z)) [plastoglobuli]
   Genes: ATSah_0_1G50900 or ATSah_0_3G35730

139. phytyl ester synthase, EC 2.3.1.-
   [FA0706] 16:0-acp [Hexadecanoyl-[acyl-carrier-protein]] [chloroplast] + [GL0201] DG(18:2(9Z,12Z)/16:2(7Z,10Z)), prokaryotic [chloroplastMembrane] → holo-[acyl-carrier-protein] [chloroplast] + [GL0301] TG(18:2(9Z,12Z)/16:2(7Z,10Z)/16:0) [plastoglobuli]
   Genes: ATSah_0_1G50900 or ATSah_0_3G35730

140. phytyl ester synthase, EC 2.3.1.-
   [FA0705] CoA 18:2(9Z,12Z) [Linoleoyl-CoA] [chloroplastMembrane] + [GL0201] DG(18:2(9Z,12Z)/16:2(7Z,10Z)), prokaryotic [chloroplastMembrane] → CoA [chloroplast] + [GL0301] TG(16:2(7Z,10Z)_18:2(9Z,12Z)_18:2(9Z,12Z)) [plastoglobuli]
   Genes: ATSah_0_1G50900 or ATSah_0_3G35730

141. phytyl ester synthase, EC 2.3.1.-
   [FA0705] CoA 18:3(9Z,12Z,15Z) [Linolenoyl-CoA] [chloroplastMembrane] + [GL0201] DG(18:2(9Z,12Z)/16:2(7Z,10Z)), prokaryotic [chloroplastMembrane] → CoA [chloroplast] + [GL0301] TG(16:2(7Z,10Z)_18:2(9Z,12Z)_18:3(9Z,12Z,15Z)) [plastoglobuli]
   Genes: ATSah_0_1G50900 or ATSah_0_3G35730

142. phytyl ester synthase, EC 2.3.1.-
   [FA0705] CoA 16:1(7Z) [cis-hexadec-7-enoyl-CoA] [chloroplastMembrane] + [GL0201] DG(18:2(9Z,12Z)/16:2(7Z,10Z)), prokaryotic [chloroplastMembrane] → CoA [chloroplast] + [GL0301] TG(16:1(7Z)_16:2(7Z,10Z)_18:2(9Z,12Z)) [plastoglobuli]
   Genes: ATSah_0_1G50900 or ATSah_0_3G35730

143. phytyl ester synthase, EC 2.3.1.-
   [FA0705] CoA 16:2(7Z,10Z) [(7Z,10Z)-Hexadecadienoyl-CoA] [chloroplastMembrane] + [GL0201] DG(18:2(9Z,12Z)/16:2(7Z,10Z)), prokaryotic [chloroplastMembrane] → CoA [chloroplast] + [GL0301] TG(16:2(7Z,10Z)_16:2(7Z,10Z)_18:2(9Z,12Z)) [plastoglobuli]
   Genes: ATSah_0_1G50900 or ATSah_0_3G35730

144. phytyl ester synthase, EC 2.3.1.-
   [FA0705] CoA 16:3(7Z,10Z,13Z) [(7Z,10Z,13Z)-Hexadecatrienoyl-CoA] [chloroplastMembrane] + [GL0201] DG(18:2(9Z,12Z)/16:2(7Z,10Z)), prokaryotic [chloroplastMembrane] → CoA [chloroplast] + [GL0301] TG(16:2(7Z,10Z)_16:3(7Z,10Z,13Z)_18:2(9Z,12Z)) [plastoglobuli]
   Genes: ATSah_0_1G50900 or ATSah_0_3G35730

145. phytyl ester synthase, EC 2.3.1.-
   [FA0706] 18:0-acp [Stearoyl-(acyl-carrier-protein)] [chloroplast] + [GL0201] DG(18:2(9Z,12Z)/16:2(7Z,10Z)), prokaryotic [chloroplastMembrane] → holo-[acyl-carrier-protein] [chloroplast] + [GL0301] TG(18:2(9Z,12Z)/16:2(7Z,10Z)/18:0) [plastoglobuli]
   Genes: ATSah_0_1G50900 or ATSah_0_3G35730

146. galactolipid galactosyltransferase, EC 2.4.1.184
   [GL0501] MGDG(18:3(9Z,12Z,15Z)/18:3(9Z,12Z,15Z)) + [GL0501] MGDG(18:2(9Z,12Z)/16:3(7Z,10Z,13Z)), prokaryotic → [GL0201] DG(18:3(9Z,12Z,15Z)/18:3(9Z,12Z,15Z)) + [GL0501] DGDG(18:2(9Z,12Z)/16:3(7Z,10Z,13Z)), prokaryotic  (chloroplastMembrane)

147. phytyl ester synthase, EC 2.3.1.-
   [FA0706] 18:1(9Z)-acp [Oleoyl-(acyl-carrier-protein)] [chloroplast] + [GL0201] DG(18:3(9Z,12Z,15Z)/18:3(9Z,12Z,15Z)) [chloroplastMembrane] → holo-[acyl-carrier-protein] [chloroplast] + [GL0301] TG(18:3(9Z,12Z,15Z)/18:3(9Z,12Z,15Z)/18:1(9Z)) [plastoglobuli]
   Genes: ATSah_0_1G50900 or ATSah_0_3G35730

148. phytyl ester synthase, EC 2.3.1.-
   [FA0705] CoA 18:2(9Z,12Z) [Linoleoyl-CoA] [chloroplastMembrane] + [GL0201] DG(18:3(9Z,12Z,15Z)/18:3(9Z,12Z,15Z)) [chloroplastMembrane] → CoA [chloroplast] + [GL0301] TG(18:2(9Z,12Z)_18:3(9Z,12Z,15Z)_18:3(9Z,12Z,15Z)) [plastoglobuli]
   Genes: ATSah_0_1G50900 or ATSah_0_3G35730

149. phytyl ester synthase, EC 2.3.1.-
   [FA0705] CoA 18:3(9Z,12Z,15Z) [Linolenoyl-CoA] [chloroplastMembrane] + [GL0201] DG(18:3(9Z,12Z,15Z)/18:3(9Z,12Z,15Z)) [chloroplastMembrane] → CoA [chloroplast] + [GL0301] TG(18:3(9Z,12Z,15Z)/18:3(9Z,12Z,15Z)/18:3(9Z,12Z,15Z)) [plastoglobuli]
   Genes: ATSah_0_1G50900 or ATSah_0_3G35730

150. phytyl ester synthase, EC 2.3.1.-
   [FA0706] 16:0-acp [Hexadecanoyl-[acyl-carrier-protein]] [chloroplast] + [GL0201] DG(18:3(9Z,12Z,15Z)/18:3(9Z,12Z,15Z)) [chloroplastMembrane] → holo-[acyl-carrier-protein] [chloroplast] + [GL0301] TG(16:0_18:3(9Z,12Z,15Z)_18:3(9Z,12Z,15Z)) [plastoglobuli]
   Genes: ATSah_0_1G50900 or ATSah_0_3G35730

151. phytyl ester synthase, EC 2.3.1.-
   [FA0705] CoA 16:1(7Z) [cis-hexadec-7-enoyl-CoA] [chloroplastMembrane] + [GL0201] DG(18:3(9Z,12Z,15Z)/18:3(9Z,12Z,15Z)) [chloroplastMembrane] → CoA [chloroplast] + [GL0301] TG(18:3(9Z,12Z,15Z)/18:3(9Z,12Z,15Z)/16:1(7Z)) [plastoglobuli]
   Genes: ATSah_0_1G50900 or ATSah_0_3G35730

152. phytyl ester synthase, EC 2.3.1.-
   [FA0705] CoA 16:2(7Z,10Z) [(7Z,10Z)-Hexadecadienoyl-CoA] [chloroplastMembrane] + [GL0201] DG(18:3(9Z,12Z,15Z)/18:3(9Z,12Z,15Z)) [chloroplastMembrane] → CoA [chloroplast] + [GL0301] TG(16:2(7Z,10Z)_18:3(9Z,12Z,15Z)_18:3(9Z,12Z,15Z)) [plastoglobuli]
   Genes: ATSah_0_1G50900 or ATSah_0_3G35730

153. phytyl ester synthase, EC 2.3.1.-
   [FA0705] CoA 16:3(7Z,10Z,13Z) [(7Z,10Z,13Z)-Hexadecatrienoyl-CoA] [chloroplastMembrane] + [GL0201] DG(18:3(9Z,12Z,15Z)/18:3(9Z,12Z,15Z)) [chloroplastMembrane] → CoA [chloroplast] + [GL0301] TG(16:3(7Z,10Z,13Z)_18:3(9Z,12Z,15Z)_18:3(9Z,12Z,15Z)) [plastoglobuli]
   Genes: ATSah_0_1G50900 or ATSah_0_3G35730

154. phytyl ester synthase, EC 2.3.1.-
   [FA0706] 18:0-acp [Stearoyl-(acyl-carrier-protein)] [chloroplast] + [GL0201] DG(18:3(9Z,12Z,15Z)/18:3(9Z,12Z,15Z)) [chloroplastMembrane] → holo-[acyl-carrier-protein] [chloroplast] + [GL0301] TG(18:3(9Z,12Z,15Z)/18:3(9Z,12Z,15Z)/18:0) [plastoglobuli]
   Genes: ATSah_0_1G50900 or ATSah_0_3G35730

Subsystem: lipid remodeling, cold stress